ubiquinol-8 biosynthesis (eukaryotic) in Blastomonas sp. CACIA14H2
Subsystem of 1419876.0 (lanl/friendlyNets), a genome-scale metabolic model of Blastomonas sp. CACIA14H2. It holds 3 reactions.
The model file names no subsystems; reactions are grouped by the subsystem or pathway that their identifiers have in BiGG, VMH, KEGG or MetaCyc, so a group may be only a fragment of its pathway.

reaction | equation | compartment | EC | gene rule | PMID
rxn25474_c0: RXN-9277 | NADPH + O2 + H+ + 3-Octaprenyl-4-hydroxybenzoate => 3,4-dihydroxy-5-all-trans-octaprenylbenzoate + H2O + NADP | cytosol | 1.14.13.- | - | -
rxn22114_c0: 3-octaprenyl-4,5-dihydroxybenzoate methyltransferase | S-Adenosyl-L-methionine + 3,4-dihydroxy-5-all-trans-octaprenylbenzoate => S-Adenosyl-homocysteine + H+ + 3-(3,7,11,15,19,23-octamethyltetracosa-2,6,10,14,18,22-hexaenyl) -4-hydroxy-5-methoxy-benzoic acid | cytosol | 2.1.1.114 | - | -
rxn25479_c0: RXN-9283 | 3-(3,7,11,15,19,23-octamethyltetracosa-2,6,10,14,18,22-hexaenyl) -4-hydroxy-5-methoxy-benzoic acid + H+ => CO2 + 2-Octaprenyl-6-methoxyphenol | cytosol | 4.1.1.- | - | -